blankName (saracardoso/Metabolic_Models): Estrogen metabolism
Organism: Homo sapiens
62 reactions and 71 genes.

reaction | equation | compartment | EC | gene rule | PMID
MAR02029 | 2 H+ + O2 + testosterone → 19-hydroxytestosterone + H2O | cytosol | 1.14.14.1 | CYP3A43 or CYP2D6 or CYP3A5 or CYP2C18 or CYP2E1 or CYP2J2 or CYP19A1 or CYP1B1 or CYP2C9 or CYP2C8 or CYP1A1 or CYP1A2 or CYP4B1 or CYP2U1 or CYP3A4 or CYP3A7 or CYP2C19 or CYP2S1 or CYP4F11 or CYP4Z1 or CYP4F12 or CYP4X1 or CYP4F8 or CYP2B6 or CYP2F1 or CYP2A13 or CYP2A7 or CYP2A6 or CYP3A7-CYP3A51P | - Closed in the default model.
MAR02030 | 19-hydroxytestosterone + 2 H+ + O2 → 19-oxo-testosterone + 2 H2O | cytosol | 1.14.14.1 | CYP3A43 or CYP2D6 or CYP3A5 or CYP2C18 or CYP2E1 or CYP2J2 or CYP19A1 or CYP1B1 or CYP2C9 or CYP2C8 or CYP1A1 or CYP1A2 or CYP4B1 or CYP2U1 or CYP3A4 or CYP3A7 or CYP2C19 or CYP2S1 or CYP4F11 or CYP4Z1 or CYP4F12 or CYP4X1 or CYP4F8 or CYP2B6 or CYP2F1 or CYP2A13 or CYP2A7 or CYP2A6 or CYP3A7-CYP3A51P | - Closed in the default model.
MAR02031 | 19-oxo-testosterone + NADPH + O2 → estradiol-17beta + formate + H2O + NADP+ | cytosol | 1.14.14.1 | CYP3A43 or CYP2D6 or CYP3A5 or CYP2C18 or CYP2E1 or CYP2J2 or CYP19A1 or CYP1B1 or CYP2C9 or CYP2C8 or CYP1A1 or CYP1A2 or CYP4B1 or CYP2U1 or CYP3A4 or CYP3A7 or CYP2C19 or CYP2S1 or CYP4F11 or CYP4Z1 or CYP4F12 or CYP4X1 or CYP4F8 or CYP2B6 or CYP2F1 or CYP2A13 or CYP2A7 or CYP2A6 or CYP3A7-CYP3A51P | - Closed in the default model.
MAR02042 | estradiol-17beta + H+ + NADPH + O2 → 2-hydroxyestradiol-17beta + H2O + NADP+ | cytosol | 1.14.14.1 | CYP3A43 or CYP2D6 or CYP3A5 or CYP2C18 or CYP2E1 or CYP2J2 or CYP19A1 or CYP1B1 or CYP2C9 or CYP2C8 or CYP1A1 or CYP1A2 or CYP4B1 or CYP2U1 or CYP3A4 or CYP3A7 or CYP2C19 or CYP2S1 or CYP4F11 or CYP4Z1 or CYP4F12 or CYP4X1 or CYP4F8 or CYP2B6 or CYP2F1 or CYP2A13 or CYP2A7 or CYP2A6 | 9380738
MAR02045 | 2-hydroxyestradiol-17beta + SAM ⇌ 2-methoxyestradiol-17beta + H+ + SAH | cytosol | 2.1.1.6 | COMT or LRRC51 or TOMT | 11559542
MAR02046 | estradiol-17beta + H+ + NADPH + O2 → 4-hydroxy-17beta-estradiol + H2O + NADP+ | cytosol | 1.14.13.67 | CYP3A4 | 1449532, 9380738, 9380738, 1449532, 1449532, 9380738, 9380738, 1449532 Closed in the default model.
MAR02048 | 4-hydroxy-17beta-estradiol + SAM → 4-methoxy-17beta-estradiol + H+ + SAH | cytosol | 2.1.1.6 | COMT or LRRC51 or TOMT | 9380738, 11559542, 11559542, 11559542, 11559542, 9380738, 9380738, 9380738 Closed in the default model.
MAR02032 | 4-androstene-3,17-dione + 2 H+ + O2 → 19-hydroxyandrostenedione + H2O | cytosol | 1.14.14.1 | CYP3A43 or CYP2D6 or CYP3A5 or CYP2C18 or CYP2E1 or CYP2J2 or CYP19A1 or CYP1B1 or CYP2C9 or CYP2C8 or CYP1A1 or CYP1A2 or CYP4B1 or CYP2U1 or CYP3A4 or CYP3A7 or CYP2C19 or CYP2S1 or CYP4F11 or CYP4Z1 or CYP4F12 or CYP4X1 or CYP4F8 or CYP2B6 or CYP2F1 or CYP2A13 or CYP2A7 or CYP2A6 or CYP3A7-CYP3A51P | - Closed in the default model.
MAR02033 | 19-hydroxyandrostenedione + 2 H+ + O2 → 19-oxoandrostenedione + 2 H2O | cytosol | 1.14.14.1 | CYP3A43 or CYP2D6 or CYP3A5 or CYP2C18 or CYP2E1 or CYP2J2 or CYP19A1 or CYP1B1 or CYP2C9 or CYP2C8 or CYP1A1 or CYP1A2 or CYP4B1 or CYP2U1 or CYP3A4 or CYP3A7 or CYP2C19 or CYP2S1 or CYP4F11 or CYP4Z1 or CYP4F12 or CYP4X1 or CYP4F8 or CYP2B6 or CYP2F1 or CYP2A13 or CYP2A7 or CYP2A6 or CYP3A7-CYP3A51P | - Closed in the default model.
MAR02034 | 19-oxoandrostenedione + NADPH + O2 → estrone + formate + H2O + NADP+ | cytosol | 1.14.14.1 | CYP3A43 or CYP2D6 or CYP3A5 or CYP2C18 or CYP2E1 or CYP2J2 or CYP19A1 or CYP1B1 or CYP2C9 or CYP2C8 or CYP1A1 or CYP1A2 or CYP4B1 or CYP2U1 or CYP3A4 or CYP3A7 or CYP2C19 or CYP2S1 or CYP4F11 or CYP4Z1 or CYP4F12 or CYP4X1 or CYP4F8 or CYP2B6 or CYP2F1 or CYP2A13 or CYP2A7 or CYP2A6 or CYP3A7-CYP3A51P | - Closed in the default model.
MAR02036 | estrone + H+ + NADPH → estradiol-17beta + NADP+ | cytosol | 1.1.1.62 | HSD17B6 or HSD17B2 or HSD17B1 or HSD17B7 or HSD17B12 or HSD17B11 or HSD17B8 | 19027824 Closed in the default model.
MAR02037 | estrone + PAPS → estrone 3-sulfate + H+ + PAP | cytosol | 2.8.2.4 | SULT1E1 or SULT1A1 or SULT1A3 | -
MAR02038 | estrone 3-sulfate + H2O → estrone + H+ + sulfate | cytosol | 3.1.6.1, 3.1.6.2 | ARSD or STS or ARSL | -
MAR02049 | estrone + H+ + NADPH + O2 → 4-hydroxyestrone + H2O + NADP+ | cytosol | 1.14.13.67 | CYP3A4 | 9380738, 1449532, 9380738, 9380738, 9380738, 1449532, 1449532, 1449532 Closed in the default model.
MAR02052 | 4-hydroxyestrone + SAM → 4-methoxyestrone + H+ + SAH | cytosol | 2.1.1.6 | COMT or LRRC51 or TOMT | 9380738, 11559542, 11559542, 11559542, 9380738, 11559542, 9380738, 9380738 Closed in the default model.
MAR02076 | 4-hydroxyestrone + H+ + H2O2 → estrone-3,4-semiquinone + 2 H2O | cytosol | 1.11.1.7, 1.11.1.8, 1.11.2.2 | MPO or TPO or PRDX6 or EPX or LPO | - Closed in the default model.
MAR02079 | estrone-3,4-semiquinone + O2 → estrone-3,4-quinone + H+ + O2- | cytosol | - | - | 9380738, 9380738, 9380738 Closed in the default model.
MAR02053 | estrone + H+ + NADPH + O2 → 16alpha-hydroxyestrone + H2O + NADP+ | cytosol | 1.14.14.1 | CYP3A43 or CYP2D6 or CYP3A5 or CYP2C18 or CYP2E1 or CYP2J2 or CYP19A1 or CYP1B1 or CYP2C9 or CYP2C8 or CYP1A1 or CYP1A2 or CYP4B1 or CYP2U1 or CYP3A4 or CYP3A7 or CYP2C19 or CYP2S1 or CYP4F11 or CYP4Z1 or CYP4F12 or CYP4X1 or CYP4F8 or CYP2B6 or CYP2F1 or CYP2A13 or CYP2A7 or CYP2A6 | 12038704, 10337002
MAR02055 | estrone + H+ + NADPH + O2 → 2-hydroxyestrone + H2O + NADP+ | cytosol | 1.14.13.67 | CYP3A4 | 9380738, 1449532, 9380738, 1449532, 9380738, 1449532, 9380738, 1449532
MAR02058 | 2-hydroxyestrone + SAM ⇌ 2-methoxyestrone + H+ + SAH | cytosol | 2.1.1.6 | COMT or LRRC51 or TOMT | 11559542, 9380738, 11559542, 9380738, 9380738, 11559542, 11559542, 9380738
MAR02061 | 2-hydroxyestrone + H+ + H2O2 → estrone-2,3-semiquinone + 2 H2O | cytosol | 1.11.1.7, 1.11.1.8, 1.11.2.2 | MPO or TPO or PRDX6 or EPX or LPO | - Closed in the default model.
MAR02064 | estrone-2,3-semiquinone + O2 → estrone-2,3-quinone + H+ + O2- | cytosol | - | - | 9380738, 9380738, 9380738 Closed in the default model.
MAR02043 | estradiol-17beta + H+ + NADPH + O2 → 2-hydroxyestradiol-17beta + H2O + NADP+ | endoplasmic reticulum | 1.14.14.1 | CYP3A43 or CYP2D6 or CYP3A5 or CYP2C18 or CYP2E1 or CYP2J2 or CYP19A1 or CYP1B1 or CYP2C9 or CYP2C8 or CYP1A1 or CYP1A2 or CYP4B1 or CYP2U1 or CYP3A4 or CYP3A7 or CYP2C19 or CYP2S1 or CYP4F11 or CYP4Z1 or CYP4F12 or CYP4X1 or CYP4F8 or CYP2B6 or CYP2F1 or CYP2A13 or CYP2A7 or CYP2A6 | 9380738 Closed in the default model.
MAR02044 | 2-hydroxy-3-methoxy-17beta-estradiol + H+ + SAH → 2-hydroxyestradiol-17beta + SAM | cytosol | 2.1.1.6 | COMT or LRRC51 or TOMT | 9380738, 11559542, 9380738, 11559542, 11559542, 9380738, 9380738, 11559542 Closed in the default model.
MAR02047 | estradiol-17beta + H+ + NADPH + O2 → 4-hydroxy-17beta-estradiol + H2O + NADP+ | endoplasmic reticulum | 1.14.13.67 | CYP3A4 | 1449532, 9380738, 9380738, 1449532, 1449532, 9380738, 9380738, 1449532 Closed in the default model.
MAR02051 | estrone + H+ + NADPH + O2 → 4-hydroxyestrone + H2O + NADP+ | endoplasmic reticulum | 1.14.13.67 | CYP3A4 | 9380738, 1449532, 9380738, 9380738, 9380738, 1449532, 1449532, 1449532 Closed in the default model.
MAR02078 | 4-hydroxyestrone + H+ + H2O2 → estrone-3,4-semiquinone + 2 H2O | endoplasmic reticulum | 1.11.1.7, 1.11.1.8, 1.11.2.2 | MPO or TPO or PRDX6 or EPX or LPO | - Closed in the default model.
MAR02054 | estrone + H+ + NADPH + O2 → 16alpha-hydroxyestrone + H2O + NADP+ | endoplasmic reticulum | 1.14.14.1 | CYP3A43 or CYP2D6 or CYP3A5 or CYP2C18 or CYP2E1 or CYP2J2 or CYP19A1 or CYP1B1 or CYP2C9 or CYP2C8 or CYP1A1 or CYP1A2 or CYP4B1 or CYP2U1 or CYP3A4 or CYP3A7 or CYP2C19 or CYP2S1 or CYP4F11 or CYP4Z1 or CYP4F12 or CYP4X1 or CYP4F8 or CYP2B6 or CYP2F1 or CYP2A13 or CYP2A7 or CYP2A6 | 12038704, 10337002 Closed in the default model.
MAR02057 | estrone + H+ + NADPH + O2 → 2-hydroxyestrone + H2O + NADP+ | endoplasmic reticulum | 1.14.13.67 | CYP3A4 | 9380738, 1449532, 9380738, 1449532, 9380738, 1449532, 9380738, 1449532 Closed in the default model.
MAR02059 | 2-hydroxyestrone + SAM → 2-methoxyestrone + H+ + SAH | endoplasmic reticulum | 2.1.1.6 | COMT or LRRC51 or TOMT | 11559542, 9380738, 11559542, 9380738, 9380738, 11559542, 11559542, 9380738 Closed in the default model.
MAR02063 | 2-hydroxyestrone + H+ + H2O2 → estrone-2,3-semiquinone + 2 H2O | endoplasmic reticulum | 1.11.1.7, 1.11.1.8, 1.11.2.2 | MPO or TPO or PRDX6 or EPX or LPO | - Closed in the default model.
MAR02060 | 2-hydroxy-3-methoxyestrone + H+ + SAH → 2-hydroxyestrone + SAM | cytosol | 2.1.1.6 | COMT or LRRC51 or TOMT | 9380738, 9380738, 11559542, 11559542, 9380738, 9380738, 11559542, 11559542 Closed in the default model.
MAR02068 | 2-hydroxyestrone-1-S-glutathione → estrone-2,3-quinone + GSH | cytosol | 2.5.1.18 | MGST1 or GSTO2 or GSTP1 or MGST2 or GSTT2 or GSTZ1 or GSTT2B or GSTM1 or GSTM5 or GSTM3 or MGST3 or GSTO1 or HPGDS or GSTM4 or GSTA4 or GSTA3 or GSTA5 or GSTK1 or GSTM2 or GSTA1 or GSTA2 | 9380738, 12119004, 12119004, 12119004, 12119004, 9380738, 9380738, 9380738 Closed in the default model.
MAR02095 | 17beta-estradiol-3,4-quinone + GSH → 4-hydroxy-17beta-estradiol-2-S-glutathione | cytosol | 2.5.1.18 | MGST1 or GSTO2 or GSTP1 or MGST2 or GSTT2 or GSTZ1 or GSTT2B or GSTM1 or GSTM5 or GSTM3 or MGST3 or GSTO1 or HPGDS or GSTM4 or GSTA4 or GSTA3 or GSTA5 or GSTK1 or GSTM2 or GSTA1 or GSTA2 | 12119004, 9380738, 9380738, 12119004, 9380738, 12119004, 9380738, 12119004 Closed in the default model.
MAR02106 | 17beta-estradiol-2,3-quinone + GSH → 2-hydroxy-17beta-estradiol-4-S-glutathione | cytosol | 2.5.1.18 | MGST1 or GSTO2 or GSTP1 or MGST2 or GSTT2 or GSTZ1 or GSTT2B or GSTM1 or GSTM5 or GSTM3 or MGST3 or GSTO1 or HPGDS or GSTM4 or GSTA4 or GSTA3 or GSTA5 or GSTK1 or GSTM2 or GSTA1 or GSTA2 | 9705753 Closed in the default model.
MAR02110 | 17beta-estradiol-2,3-quinone + GSH → 2-hydroxy-17beta-estradiol-1-S-glutathione | cytosol | 2.5.1.18 | MGST1 or GSTO2 or GSTP1 or MGST2 or GSTT2 or GSTZ1 or GSTT2B or GSTM1 or GSTM5 or GSTM3 or MGST3 or GSTO1 or HPGDS or GSTM4 or GSTA4 or GSTA3 or GSTA5 or GSTK1 or GSTM2 or GSTA1 or GSTA2 | 9380738 Closed in the default model.
MAR02069 | 2-hydroxyestrone-1-S-glutathione → estrone-2,3-quinone + GSH | mitochondria | 2.5.1.18 | MGST1 or GSTO2 or GSTP1 or MGST2 or GSTT2 or GSTZ1 or GSTT2B or GSTM1 or GSTM5 or GSTM3 or MGST3 or GSTO1 or HPGDS or GSTM4 or GSTA4 or GSTA3 or GSTA5 or GSTK1 or GSTM2 or GSTA1 or GSTA2 | 9380738, 12119004, 12119004, 12119004, 12119004, 9380738, 9380738, 9380738 Closed in the default model.
MAR02096 | 17beta-estradiol-3,4-quinone + GSH → 4-hydroxy-17beta-estradiol-2-S-glutathione | mitochondria | 2.5.1.18 | MGST1 or GSTO2 or GSTP1 or MGST2 or GSTT2 or GSTZ1 or GSTT2B or GSTM1 or GSTM5 or GSTM3 or MGST3 or GSTO1 or HPGDS or GSTM4 or GSTA4 or GSTA3 or GSTA5 or GSTK1 or GSTM2 or GSTA1 or GSTA2 | 12119004, 9380738, 9380738, 12119004, 9380738, 12119004, 9380738, 12119004 Closed in the default model.
MAR02107 | 17beta-estradiol-2,3-quinone + GSH → 2-hydroxy-17beta-estradiol-4-S-glutathione | mitochondria | 2.5.1.18 | MGST1 or GSTO2 or GSTP1 or MGST2 or GSTT2 or GSTZ1 or GSTT2B or GSTM1 or GSTM5 or GSTM3 or MGST3 or GSTO1 or HPGDS or GSTM4 or GSTA4 or GSTA3 or GSTA5 or GSTK1 or GSTM2 or GSTA1 or GSTA2 | 9705753 Closed in the default model.
MAR02111 | 17beta-estradiol-2,3-quinone + GSH → 2-hydroxy-17beta-estradiol-1-S-glutathione | mitochondria | 2.5.1.18 | MGST1 or GSTO2 or GSTP1 or MGST2 or GSTT2 or GSTZ1 or GSTT2B or GSTM1 or GSTM5 or GSTM3 or MGST3 or GSTO1 or HPGDS or GSTM4 or GSTA4 or GSTA3 or GSTA5 or GSTK1 or GSTM2 or GSTA1 or GSTA2 | 9380738 Closed in the default model.
MAR02070 | 2-hydroxyestrone-1-S-glutathione → estrone-2,3-quinone + GSH | endoplasmic reticulum | 2.5.1.18 | MGST1 or GSTO2 or GSTP1 or MGST2 or GSTT2 or GSTZ1 or GSTT2B or GSTM1 or GSTM5 or GSTM3 or MGST3 or GSTO1 or HPGDS or GSTM4 or GSTA4 or GSTA3 or GSTA5 or GSTK1 or GSTM2 or GSTA1 or GSTA2 | 9380738, 12119004, 12119004, 12119004, 12119004, 9380738, 9380738, 9380738 Closed in the default model.
MAR02097 | 17beta-estradiol-3,4-quinone + GSH → 4-hydroxy-17beta-estradiol-2-S-glutathione | endoplasmic reticulum | 2.5.1.18 | MGST1 or GSTO2 or GSTP1 or MGST2 or GSTT2 or GSTZ1 or GSTT2B or GSTM1 or GSTM5 or GSTM3 or MGST3 or GSTO1 or HPGDS or GSTM4 or GSTA4 or GSTA3 or GSTA5 or GSTK1 or GSTM2 or GSTA1 or GSTA2 | 12119004, 9380738, 9380738, 12119004, 9380738, 12119004, 9380738, 12119004 Closed in the default model.
MAR02108 | 17beta-estradiol-2,3-quinone + GSH → 2-hydroxy-17beta-estradiol-4-S-glutathione | endoplasmic reticulum | 2.5.1.18 | MGST1 or GSTO2 or GSTP1 or MGST2 or GSTT2 or GSTZ1 or GSTT2B or GSTM1 or GSTM5 or GSTM3 or MGST3 or GSTO1 or HPGDS or GSTM4 or GSTA4 or GSTA3 or GSTA5 or GSTK1 or GSTM2 or GSTA1 or GSTA2 | 9705753 Closed in the default model.
MAR02112 | 17beta-estradiol-2,3-quinone + GSH → 2-hydroxy-17beta-estradiol-1-S-glutathione | endoplasmic reticulum | 2.5.1.18 | MGST1 or GSTO2 or GSTP1 or MGST2 or GSTT2 or GSTZ1 or GSTT2B or GSTM1 or GSTM5 or GSTM3 or MGST3 or GSTO1 or HPGDS or GSTM4 or GSTA4 or GSTA3 or GSTA5 or GSTK1 or GSTM2 or GSTA1 or GSTA2 | 9380738 Closed in the default model.
MAR02071 | 2-hydroxyestrone-1-S-glutathione → estrone-2,3-quinone + GSH | peroxisome | 2.5.1.18 | MGST1 or GSTO2 or GSTP1 or MGST2 or GSTT2 or GSTZ1 or GSTT2B or GSTM1 or GSTM5 or GSTM3 or MGST3 or GSTO1 or HPGDS or GSTM4 or GSTA4 or GSTA3 or GSTA5 or GSTK1 or GSTM2 or GSTA1 or GSTA2 | 9380738, 12119004, 12119004, 12119004, 12119004, 9380738, 9380738, 9380738 Closed in the default model.
MAR02098 | 17beta-estradiol-3,4-quinone + GSH → 4-hydroxy-17beta-estradiol-2-S-glutathione | peroxisome | 2.5.1.18 | MGST1 or GSTO2 or GSTP1 or MGST2 or GSTT2 or GSTZ1 or GSTT2B or GSTM1 or GSTM5 or GSTM3 or MGST3 or GSTO1 or HPGDS or GSTM4 or GSTA4 or GSTA3 or GSTA5 or GSTK1 or GSTM2 or GSTA1 or GSTA2 | 12119004, 9380738, 9380738, 12119004, 9380738, 12119004, 9380738, 12119004 Closed in the default model.
MAR02109 | 17beta-estradiol-2,3-quinone + GSH → 2-hydroxy-17beta-estradiol-4-S-glutathione | peroxisome | 2.5.1.18 | MGST1 or GSTO2 or GSTP1 or MGST2 or GSTT2 or GSTZ1 or GSTT2B or GSTM1 or GSTM5 or GSTM3 or MGST3 or GSTO1 or HPGDS or GSTM4 or GSTA4 or GSTA3 or GSTA5 or GSTK1 or GSTM2 or GSTA1 or GSTA2 | 9705753 Closed in the default model.
MAR02113 | 17beta-estradiol-2,3-quinone + GSH → 2-hydroxy-17beta-estradiol-1-S-glutathione | peroxisome | 2.5.1.18 | MGST1 or GSTO2 or GSTP1 or MGST2 or GSTT2 or GSTZ1 or GSTT2B or GSTM1 or GSTM5 or GSTM3 or MGST3 or GSTO1 or HPGDS or GSTM4 or GSTA4 or GSTA3 or GSTA5 or GSTK1 or GSTM2 or GSTA1 or GSTA2 | 9380738 Closed in the default model.
MAR02072 | 2-hydroxyestrone-4-S-glutathione → estrone-2,3-quinone + GSH | cytosol | 2.5.1.18 | MGST1 or GSTO2 or GSTP1 or MGST2 or GSTT2 or GSTZ1 or GSTT2B or GSTM1 or GSTM5 or GSTM3 or MGST3 or GSTO1 or HPGDS or GSTM4 or GSTA4 or GSTA3 or GSTA5 or GSTK1 or GSTM2 or GSTA1 or GSTA2 | 9380738 Closed in the default model.
MAR02073 | 2-hydroxyestrone-4-S-glutathione → estrone-2,3-quinone + GSH | mitochondria | 2.5.1.18 | MGST1 or GSTO2 or GSTP1 or MGST2 or GSTT2 or GSTZ1 or GSTT2B or GSTM1 or GSTM5 or GSTM3 or MGST3 or GSTO1 or HPGDS or GSTM4 or GSTA4 or GSTA3 or GSTA5 or GSTK1 or GSTM2 or GSTA1 or GSTA2 | 9380738 Closed in the default model.
MAR02074 | 2-hydroxyestrone-4-S-glutathione → estrone-2,3-quinone + GSH | endoplasmic reticulum | 2.5.1.18 | MGST1 or GSTO2 or GSTP1 or MGST2 or GSTT2 or GSTZ1 or GSTT2B or GSTM1 or GSTM5 or GSTM3 or MGST3 or GSTO1 or HPGDS or GSTM4 or GSTA4 or GSTA3 or GSTA5 or GSTK1 or GSTM2 or GSTA1 or GSTA2 | 9380738 Closed in the default model.
MAR02075 | 2-hydroxyestrone-4-S-glutathione → estrone-2,3-quinone + GSH | peroxisome | 2.5.1.18 | MGST1 or GSTO2 or GSTP1 or MGST2 or GSTT2 or GSTZ1 or GSTT2B or GSTM1 or GSTM5 or GSTM3 or MGST3 or GSTO1 or HPGDS or GSTM4 or GSTA4 or GSTA3 or GSTA5 or GSTK1 or GSTM2 or GSTA1 or GSTA2 | 9380738 Closed in the default model.
MAR02083 | 4-hydroxyestrone-2-S-glutathione → estrone-3,4-quinone + GSH | cytosol | 2.5.1.18 | MGST1 or GSTO2 or GSTP1 or MGST2 or GSTT2 or GSTZ1 or GSTT2B or GSTM1 or GSTM5 or GSTM3 or MGST3 or GSTO1 or HPGDS or GSTM4 or GSTA4 or GSTA3 or GSTA5 or GSTK1 or GSTM2 or GSTA1 or GSTA2 | 9380738, 12119004, 12119004, 12119004, 9380738, 12119004, 9380738, 9380738 Closed in the default model.
MAR02084 | 4-hydroxyestrone-2-S-glutathione → estrone-3,4-quinone + GSH | mitochondria | 2.5.1.18 | MGST1 or GSTO2 or GSTP1 or MGST2 or GSTT2 or GSTZ1 or GSTT2B or GSTM1 or GSTM5 or GSTM3 or MGST3 or GSTO1 or HPGDS or GSTM4 or GSTA4 or GSTA3 or GSTA5 or GSTK1 or GSTM2 or GSTA1 or GSTA2 | 9380738, 12119004, 12119004, 12119004, 9380738, 12119004, 9380738, 9380738 Closed in the default model.
MAR02085 | 4-hydroxyestrone-2-S-glutathione → estrone-3,4-quinone + GSH | endoplasmic reticulum | 2.5.1.18 | MGST1 or GSTO2 or GSTP1 or MGST2 or GSTT2 or GSTZ1 or GSTT2B or GSTM1 or GSTM5 or GSTM3 or MGST3 or GSTO1 or HPGDS or GSTM4 or GSTA4 or GSTA3 or GSTA5 or GSTK1 or GSTM2 or GSTA1 or GSTA2 | 9380738, 12119004, 12119004, 12119004, 9380738, 12119004, 9380738, 9380738 Closed in the default model.
MAR02086 | 4-hydroxyestrone-2-S-glutathione → estrone-3,4-quinone + GSH | peroxisome | 2.5.1.18 | MGST1 or GSTO2 or GSTP1 or MGST2 or GSTT2 or GSTZ1 or GSTT2B or GSTM1 or GSTM5 or GSTM3 or MGST3 or GSTO1 or HPGDS or GSTM4 or GSTA4 or GSTA3 or GSTA5 or GSTK1 or GSTM2 or GSTA1 or GSTA2 | 9380738, 12119004, 12119004, 12119004, 9380738, 12119004, 9380738, 9380738 Closed in the default model.
MAR02088 | 17beta-estradiol-3,4-semiquinone + 2 H2O → 4-hydroxy-17beta-estradiol + H2O2 | cytosol | 1.11.1.7, 1.11.1.8, 1.11.2.2 | MPO or TPO or PRDX6 or EPX or LPO | - Closed in the default model.
MAR02089 | 17beta-estradiol-3,4-semiquinone + 2 H2O → 4-hydroxy-17beta-estradiol + H2O2 | lysosome | 1.11.1.7, 1.11.1.8, 1.11.2.2 | MPO or TPO or PRDX6 or EPX or LPO | - Closed in the default model.
MAR02091 | 17beta-estradiol-3,4-semiquinone + O2 → 17beta-estradiol-3,4-quinone + O2- | cytosol | - | - | 9380738, 9380738, 9380738 Closed in the default model.
MAR02099 | 17beta-estradiol-2,3-semiquinone + 2 H2O → 2-hydroxyestradiol-17beta + H+ + H2O2 | cytosol | 1.11.1.7, 1.11.1.8, 1.11.2.2 | MPO or TPO or PRDX6 or EPX or LPO | - Closed in the default model.
MAR02100 | 17beta-estradiol-2,3-semiquinone + 2 H2O → 2-hydroxyestradiol-17beta + H+ + H2O2 | lysosome | 1.11.1.7, 1.11.1.8, 1.11.2.2 | MPO or TPO or PRDX6 or EPX or LPO | - Closed in the default model.
MAR02102 | 17beta-estradiol-2,3-semiquinone + O2 → 17beta-estradiol-2,3-quinone + H+ + O2- | cytosol | - | - | 9380738, 9380738, 9380738 Closed in the default model.